One subsystem of AGORA2 Salmonella enterica subsp enterica serovar Agona str 18 H 07, a genome-scale metabolic model of Salmonella enterica subsp enterica serovar Agona str 18 H 07, version 2.01: 13 reactions and 37 genes.

1. 2-Hydroxy-3-oxoadipate glyoxylate-lyase (carboxylating)
   2-Hydroxy-3-oxoadipate + CO2 <-> 2-Oxoglutarate + glyoxylate + H+  (cytosol)
   Genes: SA18_RS23275

2. glyoxalate carboligase, EC 4.1.1.47
   2 glyoxylate + H+ -> 2-Hydroxy-3-oxopropanoate + CO2  (cytosol)
   Genes: WP_001096868.1 or SA18_RS19690

3. hydroxypyruvate isomerase, EC 5.3.1.22
   3-hydroxypyruvate <-> 2-Hydroxy-3-oxopropanoate  (cytosol)
   Genes: SA18_RS19685 or SA18_RS07585 or WP_000943594.1

4. tartronate semialdehyde reductase irreversible
   2-Hydroxy-3-oxopropanoate + H+ + NADH -> D-glycerate + NAD+  (cytosol)
   Genes: (SA18_RS13155 or WP_000178106.1 or WP_000765815.1 or SA18_RS19680) or (SA18_RS19680 or SA18_RS13155 or WP_000765815.1 or WP_000178106.1)

5. Glycerate Kinase, EC 2.7.1.165, 2.7.1.31
   ATP + D-glycerate -> D-Glycerate 2-phosphate + ADP + H+  (cytosol)
   Genes: SA18_RS14455 or SA18_RS10040

6. tartronate semialdehyde reductase, NADP, EC 1.1.1.60
   2-Hydroxy-3-oxopropanoate + H+ + NADPH <-> D-glycerate + NADP+  (cytosol)
   Genes: (SA18_RS13155 or WP_000765815.1 or WP_000178106.1 or SA18_RS19680) or (SA18_RS19680 or SA18_RS13155 or WP_000178106.1 or WP_000765815.1)

7. Glyoxylate Oxidase
   glyoxylate + H2O + NAD+ -> 2 H+ + NADH + oxalate(2-)  (cytosol)
   Genes: WP_001075642.1 or WP_000985847.1 or WP_000153505.1 or WP_001097674.1 or WP_000183988.1 or SA18_RS08645

8. Glyoxylate synthase, reversible, EC 2.3.3.9
   CoA + H+ + L-malate <-> Acetyl-CoA + glyoxylate + H2O  (cytosol)
   Genes: 1265644.3.2542_44.peg

9. formamidase, EC 3.5.1.49
   Formamide + H2O -> Formate + Ammonium  (cytosol)

10. Formate Dehydrogenase, EC 1.2.1.2
   Formate + NAD+ -> CO2 + NADH  (cytosol)
   Genes: SA18_RS16600 or (SA18_RS16585 or SA18_RS16590) or SA18_RS16595 or (SA18_RS22780 or SA18_RS06315) or SA18_RS22770 or SA18_RS22775 or SA18_RS22785

11. lacaldehyde reductase (S-propane-1,2-diol forming), EC 1.1.1.77
   H+ + (S)-lactaldehyde + NADH <-> (S)-propane-1,2-diol + NAD+  (cytosol)
   Genes: (WP_000013562.1 or SA18_RS07900 or WP_000009261.1) or (SA18_RS07900 or WP_000013562.1 or WP_000009261.1)

12. Phosphoglycolate Phosphatase, EC 3.1.3.18
   2-phosphonatoglycolate(3-) + H2O -> glycolate + phosphate  (cytosol)
   Genes: WP_000359652.1 or SA18_RS28275

13. L(+)-tartrate dehydratase, EC 4.2.1.32
   L-tartrate -> H2O + Oxaloacetate  (cytosol)
   Genes: SA18_RS26735 or (SA18_RS30000 or SA18_RS26730 or SA18_RS26775)

Subsystem: Glyoxylate and dicarboxylate metabolism